One subsystem of Saccharomyces_cerevisiae_(baker's_yeast)_SEED_model (yw595/SEED), a genome-scale metabolic model of Saccharomyces cerevisiae: 9 reactions and 3 genes.
The model file names no subsystems; reactions are grouped by the subsystem or pathway that their identifiers have in BiGG, VMH, KEGG or MetaCyc, so a group may be only a fragment of its pathway.

reaction | equation | compartment | EC | gene rule | PMID
5,10-Methylenetetrahydrofolate:3-methyl-2-oxobutanoate | H2O + 3-Methyl-2-oxobutanoate + 5-10-Methylenetetrahydrofolate ⇌ Tetrahydrofolate + 2-Dehydropantoate | cytosol | 2.1.2.11 | ECM31 | -
(R)-Pantoate:NADP+ 2-oxidoreductase | NADP + Pantoate ⇌ NADPH + H+ + 2-Dehydropantoate | cytosol | 1.1.1.169 | ILV5 | -
(R)-Pantoate:NADP+ 2-oxidoreductase | NADP + Pantoate ⇌ NADPH + H+ + 2-Dehydropantoate | cytosol | 1.1.1.169 | ILV5 | -
2-Acetolactate pyruvate-lyase (carboxylating) | 2 Pyruvate + H+ → CO2 + ALCTT | cytosol | 4.1.3.18 | ILV2 | -
N-[(R)-4'-Phosphopantothenoyl]-L-cysteine carboxy-lyase | H+ + (R)-4'-Phosphopantothenoyl-L-cysteine → CO2 + Phosphopantetheine | cytosol | 4.1.1.36 | unknown gene | -
ATP:pantetheine-4'-phosphate adenylyltransferase | ATP + Phosphopantetheine ⇌ PPi + Dephospho-CoA | cytosol | 2.7.7.3 | unknown gene | -
ATP:pantetheine-4'-phosphate adenylyltransferase | ATP + Phosphopantetheine ⇌ PPi + Dephospho-CoA | cytosol | 2.7.7.3 | unknown gene | -
ATP:dephospho-CoA 3'-phosphotransferase | ATP + Dephospho-CoA → ADP + CoA | cytosol | 2.7.1.24 | unknown gene | -
ATP:dephospho-CoA 3'-phosphotransferase | ATP + Dephospho-CoA → ADP + CoA | cytosol | 2.7.1.24 | unknown gene | -

Subsystem: Pantothenate and CoA biosynthesis